Phosphonate and phosphinate metabolism in Lactiplantibacillus plantarum WCFS1
Subsystem of Lactobacillus plantarum WCFS1 (Tjmoutinho/Lactobacillus), a genome-scale metabolic model of Lactiplantibacillus plantarum WCFS1. It holds 3 reactions and 3 genes.
The model file names no subsystems; reactions are grouped by the subsystem or pathway that their identifiers have in BiGG, VMH, KEGG or MetaCyc, so a group may be only a fragment of its pathway.

1. CTP:ethanolamine-phosphate cytidylyltransferase, EC 2.7.7.14
   CTP + Ciliatine ⇌ PPi + H+ + CMPciliatine  (cytosol)
   Genes: 220668_._9_._peg_._1288

2. (2-Aminoethyl)phosphonate:pyruvate aminotransferase, EC 2.6.1.37
   Pyruvate + Ciliatine ⇌ L-Alanine + Phosphonoacetaldehyde  (cytosol)
   Genes: 220668_._9_._peg_._597

3. 2-Phosphonoacetaldehyde phosphonohydrolase, EC 3.11.1.1
   H2O + Phosphonoacetaldehyde → Phosphate + H+ + Acetaldehyde  (cytosol)
   Genes: 220668_._9_._peg_._598